Pathway: Butanoate metabolism - Streptococcus suis 05ZYH33 (serotype 2)
KEGG pathway ssu00650
Organism: Streptococcus suis 05ZYH33 (serotype 2) (Prokaryotes > Bacteria > Bacilli > Streptococcus)
Derived from the reference map by orthology, which does not show that the pathway is active here.
Class: Metabolism > Carbohydrate metabolism

## Reactions
* Acetyl-CoA <=> Acetoacetyl-CoA. 2 Acetyl-CoA <=> CoA + Acetoacetyl-CoA (R00238, EC 2.3.1.9). Catalysed by acetyl-CoA C-acetyltransferase: SSU05_1640.
* Acetoacetyl-CoA + Acetyl-CoA => (S)-3-Hydroxy-3-methylglutaryl-CoA. (S)-3-Hydroxy-3-methylglutaryl-CoA + CoA <=> Acetyl-CoA + H2O + Acetoacetyl-CoA (R01978, EC 2.3.3.10). Catalysed by hydroxymethylglutaryl-CoA synthase: SSU05_1641.
* Pyruvate => Acetyl-CoA. Acetyl-CoA + Formate <=> CoA + Pyruvate (R00212, EC 2.3.1.54). Catalysed by formate C-acetyltransferase: SSU05_0200.
* Pyruvate => (S)-2-Acetolactate. (S)-2-Acetolactate + CO2 <=> 2 Pyruvate (R00226, EC 2.2.1.6). Catalysed by acetolactate synthase I/II/III large subunit: SSU05_1888; acetolactate synthase I/III small subunit: SSU05_1887.
* (S)-2-Acetolactate => (R)-Acetoin. (S)-2-Acetolactate <=> (R)-Acetoin + CO2 (R02948, EC 4.1.1.5). Catalysed by acetolactate decarboxylase: SSU05_1493.
* Butanal => Butanoyl-CoA. Butanal + CoA + NAD+ <=> Butanoyl-CoA + NADH + H+ (R01172, EC 1.2.1.10). Catalysed by acetaldehyde dehydrogenase / alcohol dehydrogenase: SSU05_0280.

## Compounds on the reference map, across all species
Pyruvate; Acetyl-CoA; L-Glutamate; 2-Oxoglutarate; Succinate; Succinyl-CoA; Fumarate; Methanol; Butanoyl-CoA; Acetoacetate; Acetone; Succinate semialdehyde; Butanoic acid; Acetoacetyl-CoA; 4-Aminobutanoate; (S)-3-Hydroxy-3-methylglutaryl-CoA; (R)-Malate; Diacetyl; (R)-Acetoin; Crotonoyl-CoA; 4-Hydroxybutanoic acid; (R)-3-Hydroxybutanoate; (S)-3-Hydroxybutanoyl-CoA; Maleic acid; Butanal; (S)-Acetoin; Propan-2-ol; Vinylacetyl-CoA; Glutaconyl-1-CoA; Butanoylphosphate; 2-Hydroxyglutarate; (R,R)-Butane-2,3-diol; (S,S)-Butane-2,3-diol; 2-Hydroxyglutaryl-CoA; (R)-3-Hydroxybutanoyl-CoA; (R)-3-((R)-3-Hydroxybutanoyloxy)butanoate; (S)-2-Acetolactate; 1-Butanol; Poly-beta-hydroxybutyrate; 3-Butynoate; 3-Butyn-1-al; 3-Butyn-1-ol; 4-Hydroxybutyryl-CoA; Methyl acetate; meso-2,3-Butanediol; Propane; Butane

## Related pathways
* Glycolysis / Gluconeogenesis; Citrate cycle (TCA cycle); Alanine, aspartate and glutamate metabolism; Arginine and proline metabolism; Pyruvate metabolism; Vitamin B6 metabolism
